One subsystem of Gut microbiome atlas model msp_0127, a genome-scale metabolic model of Ruminococcus sp. CAG:353 & sp. 2789STDY5834938 (metagenomic species pangenome msp_0127): 14 reactions.
The model file names no subsystems; reactions are grouped by the subsystem or pathway that their identifiers have in BiGG, VMH, KEGG or MetaCyc, so a group may be only a fragment of its pathway.

- 2 Pyruvate + H+ => CO2 + ALCTT in the cytosol. 2-Acetolactate pyruvate-lyase (carboxylating) (EC 2.2.1.6, 4.1.3.18), no gene assigned.
- NADPH + H+ + ALCTT => NADP + 2,3-Dihydroxy-isovalerate in the cytosol. 2,3-Dihydroxy-3-methylbutanoate:NADP+ oxidoreductase (isomerizing) (EC 1.1.1.86), no gene assigned.
- 2,3-Dihydroxy-isovalerate => H2O + 3-Methyl-2-oxobutanoate in the cytosol. 2,3-Dihydroxy-3-methylbutanoate hydro-lyase (EC 4.2.1.9), no gene assigned.
- NADPH + H+ + 2-Dehydropantoate => NADP + Pantoate in the cytosol. (R)-Pantoate:NADP+ 2-oxidoreductase (EC 1.1.1.169), no gene assigned.
- ATP + Pantetheine => ADP + Phosphopantetheine in the cytosol. ATP:pantothenate 4'-phosphotransferase (EC 2.7.1.33, 2.7.1.34), no gene assigned.
- ATP + Phosphopantetheine <=> PPi + Dephospho-CoA in the cytosol. ATP:pantetheine-4'-phosphate adenylyltransferase (EC 2.7.7.3), no gene assigned.
- ATP + Dephospho-CoA => ADP + CoA in the cytosol. ATP:dephospho-CoA 3'-phosphotransferase (EC 2.7.1.24), no gene assigned.
- H2O + Dephospho-CoA => AMP + Phosphopantetheine in the cytosol. Dephospho-CoA nucleotidohydrolase (EC 3.6.1.9), no gene assigned.
- ATP + N-Pantothenoylcysteine <=> ADP + (R)-4'-Phosphopantothenoyl-L-cysteine in the cytosol. ATP:pantothenate 4'-phosphotransferase (EC 2.7.1.33), no gene assigned.
- H+ + (R)-4'-Phosphopantothenoyl-L-cysteine => CO2 + Phosphopantetheine in the cytosol. N-[(R)-4'-Phosphopantothenoyl]-L-cysteine carboxy-lyase (EC 4.1.1.36), no gene assigned.
- CoA + apo-ACP => Adenosine 3-5-bisphosphate + ACP in the cytosol. CoA:apo-[acyl-carrier-protein] pantetheinephosphotransferase (EC 2.7.8.7), no gene assigned.
- ATP + PAN => ADP + 4-phosphopantothenate in the cytosol. ATP:pantothenate 4'-phosphotransferase (EC 2.7.1.33), no gene assigned.
- CTP + L-Cysteine + 4-phosphopantothenate => PPi + CMP + (R)-4'-Phosphopantothenoyl-L-cysteine in the cytosol. phosphopantothenate-cysteine ligase (EC 6.3.2.5), no gene assigned.
- ATP + L-Cysteine + 4-phosphopantothenate => PPi + AMP + (R)-4'-Phosphopantothenoyl-L-cysteine in the cytosol. (R)-4'-Phosphopantothenate:L-cysteine ligase (EC 6.3.2.5), no gene assigned.

Subsystem: Pantothenate and CoA biosynthesis